SRR9275346.asm1 (Gibbons-Lab/2021_microbiome_course_data): Polyprenyl Metabolism
Organism: an organism or community that the file does not name
8 reactions and 3 genes.
The model file names no subsystems; reactions are grouped by the subsystem or pathway that their identifiers have in BiGG, VMH, KEGG or MetaCyc, so a group may be only a fragment of its pathway.

1. HMEDS
   2-C-methyl-D-erythritol 2,4-cyclodiphosphate + 2 Reduced ferredoxin -> 2 Oxidized ferredoxin + H2O + Hmbpp c  (cytosol)
   Genes: k141_711_510

2. HMEDR
   2 H+ + Hmbpp c + NADH -> H2O + Isopentenyl diphosphate + NAD+  (cytosol)
   Genes: k141_711_337

3. DCPDPS
   Farnesyl diphosphate + 7 Isopentenyl diphosphate -> (E,E,E,E,E,E,E,Z,Z) Decaprenyl diphosphate + 7 Diphosphate  (cytosol)

4. UDPDPS2
   (E,E,E,E,E,E,E,Z,Z) Decaprenyl diphosphate + Isopentenyl diphosphate + H+ -> Diphosphate + Undecaprenyl diphosphate  (cytosol)
   Genes: k141_711_507

5. Decaprenyl synthase (DPPS), EC 2.5.1.91
   Farnesyl diphosphate + 7 Isopentenyl diphosphate -> All trans Decaprenyl diphosphate + 7 Diphosphate  (cytosol)
   Genes: k141_711_507

6. Undecaprenyl-diphosphate synthase (UDPDPS)
   All trans Decaprenyl diphosphate + Isopentenyl diphosphate + H+ -> Diphosphate + Undecaprenyl diphosphate  (cytosol)
   Genes: k141_711_507

7. IPDPUDCT
   Geranylgeranyl diphosphate + 7 Isopentenyl diphosphate + H+ -> 7 Diphosphate + Undecaprenyl diphosphate  (cytosol)
   Genes: k141_711_507

8. 2C-methyl-D-erythritol 2,4 cyclodiphosphate dehydratase (MECDPDH)
   2-C-methyl-D-erythritol 2,4-cyclodiphosphate + H+ -> 1-hydroxy-2-methyl-2-(E)-butenyl 4-diphosphate + H2O  (cytosol)
   Genes: k141_711_510